Stanieria-Cyanosphaera (paromita98/RECONSTRUCTION-OF-GENOME-SCALE-METABOLIC-MODEL): D-glucarate degradation I
Organism: Stanieria cyanosphaera
3 reactions.

reaction | equation | compartment | EC | gene rule | PMID
rxn01280_c0: (R)-Glycerate:NAD+ oxidoreductase | H+ + Tartronate semialdehyde + NADH → NAD + Glycerate | cytosol | 1.1.1.60 | - | -
rxn08647_c0: ATP:(R)-glycerate 2-phosphotransferase | ATP + Glycerate → H+ + ADP + 2-Phospho-D-glycerate | cytosol | 2.7.1.165 | - | -
rxn01281_c0: (R)-Glycerate:NADP+ oxidoreductase | H+ + Tartronate semialdehyde + NADPH → NADP + Glycerate | cytosol | 1.1.1.60 | - | -